46506.2062 (emmamglass/PATHGENN): Phenylalanine metabolism
Organism: Bacteroides stercoris
7 reactions and 13 genes.
The model file names no subsystems; reactions are grouped by the subsystem or pathway that their identifiers have in BiGG, VMH, KEGG or MetaCyc, so a group may be only a fragment of its pathway.
The model names genes by KEGG entries, such as bhl:Bache_2087. These are probably homologs, not this organism's own genes.

- Phenylpyruvate + L-Glutamate ⇌ L-Phenylalanine + 2-Oxoglutarate in the cytosol. Phenylalanine Transaminase (EC 2.6.1.1, 2.6.1.5, 2.6.1.57), encoded by bhl:Bache_2087 or bun:Bun01g_33850 or bfr:BF0595 or tta:Theth_1270.
- (5Z)-7-carboxy-3-oxohept-5-enoyl-CoA + CoA ⇌ 5-Carboxy-2-pentenoyl-CoA + Acetyl-CoA in the cytosol. 3-oxo-5,6-dehydrosuberyl-CoA thiolase (EC 2.3.1.16), encoded by aalg:AREALGSMS7_02917.
- 2-Oxepin-2(3H)-ylideneacetyl-CoA → 2-(1,2-Epoxy-1,2-dihydrophenyl)acetyl-CoA in the cytosol. 2-(1,2-Epoxy-1,2-Dihydrophenyl)Acetyl-Coa Isomerase (EC 5.3.3.18), encoded by aalg:AREALGSMS7_02917.
- 2-Phenylacetamide + H2O + H+ ⇌ NH3 + PACT in the cytosol. 2-phenylacetamide amidohydrolase (EC 3.5.1.4), encoded by lagg:B0E33_10030.
- PACT + ATP + CoA → Phenylacetyl-CoA + PPi + AMP + 2 H+ in the cytosol. Phenylacetate-Coa Ligase (EC 6.2.1.30), encoded by bun:Bun01g_25130 or bun:Bun01g_22160 or dwd:DSCW_47150 or dba:Dbac_1405.
- H2O + Phenylacetyl-CoA → 2-phenylacetate + CoA + H+ in the cytosol. R09840 (EC 3.1.2.-), encoded by fre:Franean1_3939 or bcel:BcellWH2_02507.
- Caffeoyl-CoA + S-Adenosyl-L-methionine ⇌ Feruloyl-CoA + S-Adenosyl-homocysteine + H+ in the cytosol. Caffeoyl-CoA O-methyltransferase (EC 2.1.1.104), encoded by bis:DXK01_006405.